iEC1364_W_unique_nar7glu (ivanmm25/FLYCOP_tools): Methionine Metabolism
Organism: an organism or community that the file does not name
14 reactions and 14 genes.
The model file names no subsystems; reactions are grouped by the subsystem or pathway that their identifiers have in BiGG, VMH, KEGG or MetaCyc, so a group may be only a fragment of its pathway.

1. S-adenosylhomocysteine nucleosidase, EC 3.2.2.9
   H2O + S-Adenosyl-L-homocysteine => Adenine + S-Ribosyl-L-homocysteine  (cytosol)
   Genes: ECW_m0156

2. S-ribosylhomocysteine cleavage enzyme, EC 4.4.1.21
   S-Ribosyl-L-homocysteine => L-Homocysteine + 4,5-dihydroxy-2,3-pentanedione  (cytosol)
   Genes: ECW_m2885

3. 4,5-dihydroxy-2,3-pentanedione cyclization (spontaneous)
   4,5-dihydroxy-2,3-pentanedione => (2R,4S)-2-methyl-2,4-dihydroxydihydrofuran-3-one  (cytosol)
   Genes: none (spontaneous)

4. (2R,4S)-2-methyl-2,3,3,4-tetrahydroxytetrahydrofuran synthesis (spontaneous)
   H2O + (2R,4S)-2-methyl-2,4-dihydroxydihydrofuran-3-one => (2R,4S)-2-methyl-2,3,3,4-tetrahydroxytetrahydrofuran  (cytosol)
   Genes: none (spontaneous)

5. 4,5-dihydroxy-2,3-pentanedione cyclization (spontaneous)
   4,5-dihydroxy-2,3-pentanedione => H2O + 4-hydroxy-5-methyl-3(2H)-furanone  (cytosol)
   Genes: none (spontaneous)

6. Methionine synthase, EC 2.1.1.13
   5-Methyltetrahydrofolate + L-Homocysteine => L-Methionine + H+ + 5,6,7,8-Tetrahydrofolate  (cytosol)
   Genes: ECW_m4378 or ECW_m4131

7. Methionine adenosyltransferase, EC 2.5.1.6
   H2O + L-Methionine + ATP => Phosphate + Diphosphate + S-Adenosyl-L-methionine  (cytosol)
   Genes: ECW_m3200

8. Methionine oxidation (spontaneous)
   L-Methionine + Hydrogen peroxide => H2O + L-Methionine Sulfoxide  (cytosol)
   Genes: none (spontaneous)

9. L-methionine-S-oxide reductase, EC 1.8.4.13, 1.8.4.14
   Reduced thioredoxin + L-Methionine Sulfoxide => H2O + L-Methionine + Oxidized thioredoxin  (cytosol)
   Genes: (ECW_m4582 and ECW_m2811) or (ECW_m4582 and ECW_m4079) or (ECW_m3823 and ECW_m2811) or (ECW_m3823 and ECW_m4079)

10. Methionine oxidation 2 (spontaneous)
   L-Methionine + Hydrogen peroxide => H2O + L-methionine-R-sulfoxide  (cytosol)
   Genes: none (spontaneous)

11. L-methionine-R-sulfoxide reductase, EC 1.8.4.14
   Reduced thioredoxin + L-methionine-R-sulfoxide => H2O + L-Methionine + Oxidized thioredoxin  (cytosol)
   Genes: (ECW_m1947 and ECW_m2811) or (ECW_m1947 and ECW_m4079)

12. Homoserine O-succinyltransferase, EC 2.3.1.46
   Succinyl-CoA + L-Homoserine => CoA + O-Succinyl-L-homoserine  (cytosol)
   Genes: ECW_m4372

13. O-succinylhomoserine lyase (L-cysteine), EC 2.5.1.48
   L-Cysteine + O-Succinyl-L-homoserine => H+ + L-Cystathionine + Succinate  (cytosol)
   Genes: ECW_m4296

14. Cystathionine b-lyase, EC 4.4.1.8
   H2O + L-Cystathionine => Ammonium + Pyruvate + L-Homocysteine  (cytosol)
   Genes: ECW_m1788 or ECW_m3279